Roseburia_intestinalis_M50/1_SEED_model (LuisSoares/MMinte): Taurine and hypotaurine metabolism
Organism: Roseburia intestinalis M50/1
4 reactions and 7 genes.
The model file names no subsystems; reactions are grouped by the subsystem or pathway that their identifiers have in BiGG, VMH, KEGG or MetaCyc, so a group may be only a fragment of its pathway.

- H+ + L-Cysteate <=> CO2 + Taurine in the cytosol_0. 3 Sulfo L alanine carboxy lyase taurine forming (EC 4.1.1.-, 4.1.1.15, 4.1.1.29), encoded by RefSeq.657315.3.FP929049.CDS.1342876.1344330.fwd or fig|657315.3.peg.2424 or fig|657315.3.peg.523.
- L-Arginine + Taurine <=> Ornithine + Taurocyamine in the cytosol_0. L-arginine:taurine amidinotransferase (EC 2.1.4.1), encoded by fig|657315.3.peg.1133.
- ATP + Acetate <=> ADP + Acetylphosphate in the cytosol_0. ATP:acetate phosphotransferase (EC 2.7.2.1, 2.7.2.15), encoded by fig|657315.3.peg.2136 or RefSeq.657315.3.FP929049.CDS.1057042.1058232.fwd.
- Phosphate + Acetyl-CoA <=> CoA + Acetylphosphate in the cytosol_0. acetyl CoA phosphate acetyltransferase (EC 2.3.1.8), encoded by fig|657315.3.peg.1309.